guanosine ribonucleotides de novo biosynthesis in an organism or community that the file does not name
Subsystem of protein (wtscott31/megasphaera-mjr8396c-gem), a genome-scale metabolic model of an organism or community that the file does not name. It holds 7 reactions and 4 genes.

- H2O + NAD + IMP <-> H+ + NADH + XMP in the cytosol. IMP:NAD+ oxidoreductase (EC 1.1.1.205), encoded by WP_034984214.1.
- ATP + NH3 + XMP -> PPi + 3 H+ + AMP + GMP in the cytosol. Xanthosine-5'-phosphate:ammonia ligase (AMP-forming) (EC 6.3.5.2), encoded by WP_003809522.1.
- H+ + ATP + GMP <-> ADP + GDP in the cytosol. ATP:GMP phosphotransferase (EC 2.7.4.8), encoded by WP_003808618.1.
- H2O + ATP + L-Glutamine + XMP -> PPi + 3 H+ + AMP + L-Glutamate + GMP in the cytosol. Xanthosine-5'-phosphate:L-glutamine amido-ligase (AMP-forming) (EC 6.3.5.2), encoded by WP_003809522.1.
- H+ + ATP + dGMP <-> ADP + dGDP in the cytosol. ATP:(d)GMP phosphotransferase (EC 2.7.4.12, 2.7.4.13, 2.7.4.9), encoded by WP_003807542.1 or WP_003808618.1.
- H2O + NAD + 6-Thioinosine 5'-monophosphate <-> H+ + NADH + 6-Thioxanthine 5'-monophosphate in the cytosol. 6-thioinosine 5'-monophosphate:NAD+ oxidoreductase (EC 1.1.1.205), encoded by WP_034984214.1.
- H2O + ATP + L-Glutamine + 6-Thioxanthine 5'-monophosphate -> PPi + 3 H+ + AMP + L-Glutamate + 6-Thioguanosine monophosphate in the cytosol. 6-thioxanthine 5'-monophosphate:L-glutamine amido-ligase (AMP-forming) (EC 6.3.5.2), encoded by WP_003809522.1.